Microbial metabolism in diverse environments - Sinorhizobium terangae (part 3 of 3)
KEGG pathway steg01120
Organism: Sinorhizobium terangae (Prokaryotes > Bacteria > Alphaproteobacteria > Sinorhizobium)
Genes are placed on KEGG's reference pathway by orthology. The organism may not use every step.

Further reactions
  D-Glucose 1-phosphate <=> alpha-D-Glucose 6-phosphate (R00959, EC 5.4.2.2). Catalysed by phosphoglucomutase: QA637_14420.
  myo-Inositol <=> 2,4,6/3,5-Pentahydroxycyclohexanone. myo-Inositol + NAD+ <=> 2,4,6/3,5-Pentahydroxycyclohexanone + NADH + H+ (R01183, EC 1.1.1.18). Catalysed by myo-inositol 2-dehydrogenase / D-chiro-inositol 1-dehydrogenase: iolG (QA637_12275).
  2,4,6/3,5-Pentahydroxycyclohexanone <=> 3D-3,5/4-Trihydroxycyclohexane-1,2-dione. 2,4,6/3,5-Pentahydroxycyclohexanone <=> 3D-3,5/4-Trihydroxycyclohexane-1,2-dione + H2O (R02782, EC 4.2.1.44). Catalysed by inosose dehydratase: iolE (QA637_18620).
  3D-3,5/4-Trihydroxycyclohexane-1,2-dione <=> 5-Deoxy-D-glucuronate. 3D-3,5/4-Trihydroxycyclohexane-1,2-dione + H2O <=> 5-Deoxy-D-glucuronate (R08603, EC 3.7.1.22). Catalysed by 3D-(3,5/4)-trihydroxycyclohexane-1,2-dione acylhydrolase (decyclizing): iolD (QA637_18625).
  5-Deoxy-D-glucuronate <=> 2-Deoxy-5-keto-D-gluconic acid (R08503, EC 5.3.1.30). Catalysed by 5-deoxy-glucuronate isomerase: iolB (QA637_18615).
  2-Deoxy-5-keto-D-gluconic acid <=> 2-Deoxy-5-keto-D-gluconic acid 6-phosphate. 2-Deoxy-5-keto-D-gluconic acid + ATP <=> 2-Deoxy-5-keto-D-gluconic acid 6-phosphate + ADP (R05661, EC 2.7.1.92). Catalysed by 5-dehydro-2-deoxygluconokinase: iolC (QA637_18630).
  Benzoyl phosphate <=> Benzoate. Benzoyl phosphate + H2O <=> Benzoate + Orthophosphate (R01421, EC 3.6.1.7). Catalysed by acylphosphatase: QA637_27645.
  D-Glucuronate <=> D-Fructuronate (R01482, EC 5.3.1.12). Catalysed by glucuronate isomerase: uxaC.
  Pyridoxamine <=> Pyridoxal. Pyridoxamine + H2O + Oxygen <=> Pyridoxal + Ammonia + Hydrogen peroxide (R01710, EC 1.4.3.5). Catalysed by pyridoxamine 5'-phosphate oxidase: pdxH (QA637_02555).
  Pyridoxine <=> Pyridoxal. Pyridoxine + Oxygen <=> Pyridoxal + Hydrogen peroxide (R01711, EC 1.4.3.5). Catalysed by pyridoxamine 5'-phosphate oxidase: pdxH.
  L-Homoserine <=> O-Phospho-L-homoserine. ATP + L-Homoserine <=> ADP + O-Phospho-L-homoserine (R01771, EC 2.7.1.39). Catalysed by homoserine kinase type II: QA637_02655.
  O-Phospho-L-homoserine <=> L-Threonine. O-Phospho-L-homoserine + H2O <=> L-Threonine + Orthophosphate (R01466, EC 4.2.3.1). Catalysed by threonine synthase: thrC (QA637_02695).
  L-Threonine <=> Glycine. L-Threonine <=> Glycine + Acetaldehyde (R00751, EC 4.1.2.48). Catalysed by threonine aldolase: QA637_14265.
  L-Homoserine <=> L-Aspartate 4-semialdehyde. L-Homoserine + NAD+ <=> L-Aspartate 4-semialdehyde + NADH + H+ (R01773, EC 1.1.1.3). Catalysed by homoserine dehydrogenase: QA637_05990.
  L-Homoserine <=> L-Aspartate 4-semialdehyde. L-Homoserine + NADP+ <=> L-Aspartate 4-semialdehyde + NADPH + H+ (R01775, EC 1.1.1.3). Catalysed by homoserine dehydrogenase: QA637_05990.
  L-Homoserine <=> O-Succinyl-L-homoserine. Succinyl-CoA + L-Homoserine <=> CoA + O-Succinyl-L-homoserine (R01777, EC 2.3.1.46). Catalysed by homoserine O-succinyltransferase/O-acetyltransferase: metA (QA637_15925).
  Pectate <=> 4-(4-Deoxy-alpha-D-gluc-4-enuronosyl)-D-galacturonate. Pectate <=> 4-(4-Deoxy-alpha-D-gluc-4-enuronosyl)-D-galacturonate + Pectate (R02361, EC 4.2.2.2). Catalysed by pectate lyase: QA637_20740.
  L-Rhamnose <=> L-Rhamnulose (R02437, EC 5.3.1.14). Catalysed by L-rhamnose isomerase / sugar isomerase: rhaI (QA637_01170).
  D-Mannonate <=> D-Fructuronate. D-Mannonate + NAD+ <=> D-Fructuronate + NADH + H+ (R02454, EC 1.1.1.57). Catalysed by fructuronate reductase: QA637_19455.
  epsilon-Caprolactone <=> 6-Hydroxyhexanoic acid. epsilon-Caprolactone + H2O <=> 6-Hydroxyhexanoic acid (R03751, EC 3.1.1.17). Catalysed by gluconolactonase: QA637_28225.
  N-Succinyl-LL-2,6-diaminoheptanedioate <=> LL-2,6-Diaminoheptanedioate. N-Succinyl-LL-2,6-diaminoheptanedioate + H2O <=> Succinate + LL-2,6-Diaminoheptanedioate (R02734, EC 3.5.1.18). Catalysed by succinyl-diaminopimelate desuccinylase: dapE (QA637_00300).
  LL-2,6-Diaminoheptanedioate <=> meso-2,6-Diaminoheptanedioate (R02735, EC 5.1.1.7). Catalysed by diaminopimelate epimerase: dapF (QA637_16090).
  meso-2,6-Diaminoheptanedioate <=> L-Lysine. meso-2,6-Diaminoheptanedioate <=> L-Lysine + CO2 (R00451, EC 4.1.1.20). Catalysed by diaminopimelate decarboxylase: lysA (QA637_13445).
  Vanillate <=> 5-Carboxyvanillic acid. 5-Carboxyvanillic acid <=> Vanillate + CO2 (R09278). Catalysed by 5-carboxyvanillate decarboxylase: QA637_22890.
  2-Carboxy-2,5-dihydro-5-oxofuran-2-acetate <=> 3-Carboxy-cis,cis-muconate (R03307, EC 5.5.1.2). Catalysed by 3-carboxy-cis,cis-muconate cycloisomerase: QA637_27530.
  2-Carboxy-2,5-dihydro-5-oxofuran-2-acetate <=> 2-Oxo-2,3-dihydrofuran-5-acetate. 2-Carboxy-2,5-dihydro-5-oxofuran-2-acetate <=> 2-Oxo-2,3-dihydrofuran-5-acetate + CO2 (R03470, EC 4.1.1.44). Catalysed by 4-carboxymuconolactone decarboxylase: pcaC (QA637_27545).
  3-Hydroxy-3-(4-methylpent-3-en-1-yl)glutaryl-CoA <=> 7-Methyl-3-oxo-6-octenoyl-CoA. 3-Hydroxy-3-(4-methylpent-3-en-1-yl)glutaryl-CoA <=> 7-Methyl-3-oxo-6-octenoyl-CoA + Acetate (R08090, EC 4.1.3.4). Catalysed by hydroxymethylglutaryl-CoA lyase: QA637_20500.
  (2E)-5-Methylhexa-2,4-dienoyl-CoA <=> 3-Hydroxy-5-methylhex-4-enoyl-CoA. (2E)-5-Methylhexa-2,4-dienoyl-CoA + H2O <=> 3-Hydroxy-5-methylhex-4-enoyl-CoA (R08093, EC 4.2.1.17). Catalysed by enoyl-CoA hydratase: QA637_18695; 3-hydroxyacyl-CoA dehydrogenase / enoyl-CoA hydratase / 3-hydroxybutyryl-CoA epimerase: QA637_00790, QA637_24315.
  3-Hydroxy-5-methylhex-4-enoyl-CoA <=> 5-Methyl-3-oxo-4-hexenoyl-CoA. 3-Hydroxy-5-methylhex-4-enoyl-CoA + NAD+ <=> 5-Methyl-3-oxo-4-hexenoyl-CoA + NADH + H+ (R08094, EC 1.1.1.35). Catalysed by 3-hydroxyacyl-CoA dehydrogenase / enoyl-CoA hydratase / 3-hydroxybutyryl-CoA epimerase: QA637_00790, QA637_24315.
  4-Hydroxyphenylglyoxylate <=> 4-Hydroxybenzaldehyde. 4-Hydroxyphenylglyoxylate <=> 4-Hydroxybenzaldehyde + CO2 (R02672, EC 4.1.1.7). Catalysed by benzoylformate decarboxylase: QA637_24810.
  2-Chloromaleylacetate <=> 2-Maleylacetate. 2-Chloromaleylacetate + NADH <=> 2-Maleylacetate + NAD+ + Cl- (R05355, EC 1.3.1.32). Catalysed by maleylacetate reductase: QA637_22735.
  O-Phospho-L-serine <=> 3-Phosphonooxypyruvate. O-Phospho-L-serine + 2-Oxoglutarate <=> 3-Phosphonooxypyruvate + L-Glutamate (R04173, EC 2.6.1.52). Catalysed by phosphoserine aminotransferase: QA637_13815.
  2,3,4,5-Tetrahydrodipicolinate <=> (2S,4S)-4-Hydroxy-2,3,4,5-tetrahydrodipicolinate. 2,3,4,5-Tetrahydrodipicolinate + NAD+ + H2O <=> (2S,4S)-4-Hydroxy-2,3,4,5-tetrahydrodipicolinate + NADH + H+ (R04198, EC 1.17.1.8). Catalysed by 4-hydroxy-tetrahydrodipicolinate reductase: dapB (QA637_17525).
  2,3,4,5-Tetrahydrodipicolinate <=> (2S,4S)-4-Hydroxy-2,3,4,5-tetrahydrodipicolinate. 2,3,4,5-Tetrahydrodipicolinate + NADP+ + H2O <=> (2S,4S)-4-Hydroxy-2,3,4,5-tetrahydrodipicolinate + NADPH + H+ (R04199, EC 1.17.1.8). Catalysed by 4-hydroxy-tetrahydrodipicolinate reductase: dapB.
  3-Chloro-cis,cis-muconate <=> Protoanemonin. 3-Chloro-cis,cis-muconate <=> Protoanemonin + Hydrochloric acid + CO2 (R05390, EC 5.5.1.1). Catalysed by muconate cycloisomerase: QA637_26215.
  Protoanemonin <=> cis-Acetylacrylate. Protoanemonin + H2O <=> cis-Acetylacrylate (R05510, EC 3.1.1.45). Catalysed by carboxymethylenebutenolidase: QA637_01850.
  2-Bromomaleylacetate <=> 2-Maleylacetate. 2-Bromomaleylacetate + NADH + H+ <=> 2-Maleylacetate + NAD+ + Bromide (R07781, EC 1.3.1.32). Catalysed by maleylacetate reductase: QA637_22735.
  2,3,4,5-Tetrahydrodipicolinate <=> N-Succinyl-2-L-amino-6-oxoheptanedioate. Succinyl-CoA + 2,3,4,5-Tetrahydrodipicolinate + H2O <=> CoA + N-Succinyl-2-L-amino-6-oxoheptanedioate (R04365, EC 2.3.1.117). Catalysed by 2,3,4,5-tetrahydropyridine-2,6-dicarboxylate N-succinyltransferase: dapD (QA637_00350).
  N-Succinyl-LL-2,6-diaminoheptanedioate <=> N-Succinyl-2-L-amino-6-oxoheptanedioate. N-Succinyl-LL-2,6-diaminoheptanedioate + 2-Oxoglutarate <=> N-Succinyl-2-L-amino-6-oxoheptanedioate + L-Glutamate (R04475, EC 2.6.1.17). Catalysed by acetylornithine/N-succinyldiaminopimelate aminotransferase: QA637_00705.
  4-Carboxy-4-hydroxy-2-oxoadipate <=> (1E,3E)-4-Hydroxybuta-1,3-diene-1,2,4-tricarboxylate. 4-Carboxy-4-hydroxy-2-oxoadipate <=> (1E)-4-Oxobut-1-ene-1,2,4-tricarboxylate + H2O (R04478, EC 4.2.1.83). Catalysed by 4-oxalmesaconate hydratase: QA637_23000.
  cis-4-Carboxymethylenebut-2-en-4-olide <=> 2-Maleylacetate. cis-4-Carboxymethylenebut-2-en-4-olide + H2O <=> 2-Maleylacetate (R03893, EC 3.1.1.45). Catalysed by carboxymethylenebutenolidase: QA637_01850.
  3-Sulfocatechol <=> 2-Hydroxymuconate. 3-Sulfocatechol + Oxygen + H2O <=> 2-Hydroxymuconate + Sulfite (R07795, EC 1.13.11.2). Catalysed by catechol 2,3-dioxygenase: QA637_03135.
  Chloroacetaldehyde <=> Chloroacetic acid. Chloroacetaldehyde + NAD+ + H2O <=> Chloroacetic acid + NADH + H+ (R05286, EC 1.2.1.3). Catalysed by aldehyde dehydrogenase (NAD+): QA637_12895, QA637_24710, QA637_25485.
  Chloroacetic acid <=> Glycolate. Chloroacetic acid + H2O <=> Glycolate + Hydrochloric acid (R05287, EC 3.8.1.2). Catalysed by 2-haloacid dehalogenase: QA637_02755, QA637_03015, QA637_25505.
  4-Methylmuconolactone <=> 3-Methyl-cis,cis-hexadienedioate (R05300, EC 5.5.1.1). Catalysed by muconate cycloisomerase: QA637_26215.
  trans-3-Chloro-2-propene-1-ol <=> trans-3-Chloroallyl aldehyde. trans-3-Chloro-2-propene-1-ol + NAD+ <=> trans-3-Chloroallyl aldehyde + NADH + H+ (R05233, EC 1.1.1.1). Catalysed by alcohol dehydrogenase: QA637_03025, QA637_08315, QA637_28875; S-(hydroxymethyl)glutathione dehydrogenase / alcohol dehydrogenase: QA637_05150, QA637_22570, QA637_25275; alcohol dehydrogenase, propanol-preferring: QA637_20375, adhP.
  trans-3-Chloroallyl aldehyde <=> trans-3-Chloroacrylic acid. trans-3-Chloroallyl aldehyde + H2O <=> trans-3-Chloroacrylic acid + 2 H+ (R05237, EC 1.2.1.3). Catalysed by aldehyde dehydrogenase (NAD+): QA637_12895, QA637_24710, QA637_25485.
  cis-3-Chloro-2-propene-1-ol <=> cis-3-Chloroallyl aldehyde. cis-3-Chloro-2-propene-1-ol + NAD+ <=> cis-3-Chloroallyl aldehyde + NADH + H+ (R05234, EC 1.1.1.1). Catalysed by alcohol dehydrogenase: QA637_03025, QA637_08315, QA637_28875; S-(hydroxymethyl)glutathione dehydrogenase / alcohol dehydrogenase: QA637_05150, QA637_22570, QA637_25275; alcohol dehydrogenase, propanol-preferring: QA637_20375, adhP.
  cis-3-Chloroallyl aldehyde <=> cis-3-Chloroacrylic acid. cis-3-Chloroallyl aldehyde + H2O <=> cis-3-Chloroacrylic acid + 2 H+ (R05238, EC 1.2.1.3). Catalysed by aldehyde dehydrogenase (NAD+): QA637_12895, QA637_24710, QA637_25485.
  4-Hydroxyphthalate <=> 3-Hydroxybenzoate. 4-Hydroxyphthalate <=> 3-Hydroxybenzoate + CO2 (R05375, EC 4.1.1.55). Catalysed by 4,5-dihydroxyphthalate decarboxylase: QA637_22960.
  2,4-Dichlorophenol <=> 3,5-Dichlorocatechol. 2,4-Dichlorophenol + Oxygen + NADPH + H+ <=> 3,5-Dichlorocatechol + NADP+ + H2O (R03997, EC 1.14.13.20). Catalysed by 2,4-dichlorophenol 6-monooxygenase: QA637_22765.
  Fluorene <=> Fluoren-9-ol. Fluorene + Oxygen + NADH + H+ <=> Fluoren-9-ol + NAD+ + H2O (R05422, EC 1.14.12.12, 1.14.12.-). Catalysed by naphthalene 1,2-dioxygenase ferredoxin component: QA637_22930.
  Fluorene <=> (+)-(3S,4R)-cis-3,4-Dihydroxy-3,4-dihydrofluorene. Fluorene + Oxygen + NADH + H+ <=> (+)-(3S,4R)-cis-3,4-Dihydroxy-3,4-dihydrofluorene + NAD+ (R05423, EC 1.14.12.12). Catalysed by naphthalene 1,2-dioxygenase ferredoxin component: QA637_22930.
  Ethylbenzene <=> Styrene. Ethylbenzene <=> Styrene + 2 H+ (R05424, EC 1.14.12.12). Catalysed by naphthalene 1,2-dioxygenase ferredoxin component: QA637_22930.
  3-Vinylcatechol <=> 2-Hydroxy-6-oxoocta-2,4,7-trienoate. 3-Vinylcatechol + Oxygen <=> 2-Hydroxy-6-oxoocta-2,4,7-trienoate (R05404, EC 1.13.11.2). Catalysed by catechol 2,3-dioxygenase: QA637_03135.
  2-Hydroxy-6-oxoocta-2,4,7-trienoate <=> 2-Hydroxy-2,4-pentadienoate + Acrylic acid. 2-Hydroxy-6-oxoocta-2,4,7-trienoate + H2O <=> 2-Hydroxy-2,4-pentadienoate + Acrylic acid (R05362, EC 3.7.1.9). Catalysed by 2-hydroxymuconate-semialdehyde hydrolase: QA637_28910.
  Ethylbenzene <=> (S)-1-Phenylethanol. Ethylbenzene + Oxygen + NADH + H+ <=> (S)-1-Phenylethanol + NAD+ + H2O (R05425, EC 1.14.12.12). Catalysed by naphthalene 1,2-dioxygenase ferredoxin component: QA637_22930.
  Acetophenone <=> 2-Hydroxyacetophenone. 2 Acetophenone + Oxygen <=> 2 2-Hydroxyacetophenone (R05427, EC 1.14.12.12). Catalysed by naphthalene 1,2-dioxygenase ferredoxin component: QA637_22930.
  (S)-1-Phenylethanol <=> Acetophenone. (S)-1-Phenylethanol + Oxygen + NADH + H+ <=> Acetophenone + NAD+ + 2 H2O (R05426, EC 1.14.12.12). Catalysed by naphthalene 1,2-dioxygenase ferredoxin component: QA637_22930.
  3-(2,3-Dihydroxyphenyl)propanoate <=> 2-Hydroxy-6-oxonona-2,4-diene-1,9-dioate. 3-(2,3-Dihydroxyphenyl)propanoate + Oxygen <=> 2-Hydroxy-6-oxonona-2,4-diene-1,9-dioate (R04376, EC 1.13.11.16). Catalysed by 2,3-dihydroxyphenylpropionate 1,2-dioxygenase: QA637_28905.
  Phenylpropanoate <=> cis-3-(Carboxy-ethyl)-3,5-cyclo-hexadiene-1,2-diol. Phenylpropanoate + Oxygen + NADH + H+ <=> cis-3-(Carboxy-ethyl)-3,5-cyclo-hexadiene-1,2-diol + NAD+ (R06782, EC 1.14.12.19). Catalysed by 3-phenylpropionate/trans-cinnamate dioxygenase ferredoxin reductase component: QA637_01975, QA637_09020, QA637_22565, QA637_26010; 3-phenylpropionate/trans-cinnamate dioxygenase ferredoxin component: QA637_09010, QA637_22530, QA637_26015.
  4-Chlorophenol <=> 4-Chlorocatechol. 4-Chlorophenol + Oxygen + NADPH + H+ <=> 4-Chlorocatechol + NADP+ + H2O (R05441, EC 1.14.13.20). Catalysed by 2,4-dichlorophenol 6-monooxygenase: QA637_22765.
  4-Chlorocatechol <=> 3-Chloro-cis,cis-muconate. 4-Chlorocatechol + Oxygen <=> 3-Chloro-cis,cis-muconate (R04258, EC 1.13.11.1). Catalysed by catechol 1,2-dioxygenase: catA.
  4-Chlorocatechol <=> 5-Chloro-2-hydroxymuconic semialdehyde. 4-Chlorocatechol + Oxygen <=> 5-Chloro-2-hydroxymuconic semialdehyde (R05406, EC 1.13.11.2). Catalysed by catechol 2,3-dioxygenase: QA637_03135.
  cis-2-Chloro-4-carboxymethylenebut-2-en-1,4-olide <=> 2-Chloromaleylacetate. cis-2-Chloro-4-carboxymethylenebut-2-en-1,4-olide + H2O <=> 2-Chloromaleylacetate (R05511, EC 3.1.1.45). Catalysed by carboxymethylenebutenolidase: QA637_01850.
  trans-4-Carboxymethylenebut-2-en-4-olide <=> 2-Maleylacetate. trans-4-Carboxymethylenebut-2-en-4-olide + H2O <=> 2-Maleylacetate (R06838, EC 3.1.1.45). Catalysed by carboxymethylenebutenolidase: QA637_01850.
  D-Mannonate <=> 2-Dehydro-3-deoxy-D-gluconate. D-Mannonate <=> 2-Dehydro-3-deoxy-D-gluconate + H2O (R05606, EC 4.2.1.8). Catalysed by mannonate dehydratase: uxuA (QA637_19420).
  2,5-Dichloro-carboxymethylenebut-2-en-4-olide <=> 2,5-Dichloro-4-oxohex-2-enedioate. 2,5-Dichloro-carboxymethylenebut-2-en-4-olide + H2O <=> 2,5-Dichloro-4-oxohex-2-enedioate (R06835, EC 3.1.1.45). Catalysed by carboxymethylenebutenolidase: QA637_01850.
  2,5-Dichloro-4-oxohex-2-enedioate <=> 2-Chloro-3-oxoadipate. 2,5-Dichloro-4-oxohex-2-enedioate + 2 NADH + 2 H+ <=> 2-Chloro-3-oxoadipate + Hydrochloric acid + 2 NAD+ (R06848, EC 1.3.1.32). Catalysed by maleylacetate reductase: QA637_22735.
  1-Methylnaphthalene <=> cis-1,2-Dihydroxy-1,2-dihydro-8-methylnaphthalene. 1-Methylnaphthalene + Oxygen + NADH + H+ <=> cis-1,2-Dihydroxy-1,2-dihydro-8-methylnaphthalene + NAD+ (R06909, EC 1.14.12.12). Catalysed by naphthalene 1,2-dioxygenase ferredoxin component: QA637_22930.
  1-Hydroxymethylnaphthalene <=> 1-Naphthaldehyde. 1-Hydroxymethylnaphthalene + NAD+ <=> 1-Naphthaldehyde + NADH + H+ (R06917, EC 1.1.1.1). Catalysed by alcohol dehydrogenase: QA637_03025, QA637_08315, QA637_28875; S-(hydroxymethyl)glutathione dehydrogenase / alcohol dehydrogenase: QA637_05150, QA637_22570, QA637_25275; alcohol dehydrogenase, propanol-preferring: QA637_20375, adhP.
  (2-Naphthyl)methanol <=> 2-Naphthaldehyde. (2-Naphthyl)methanol + NAD+ <=> 2-Naphthaldehyde + NADH + H+ (R06927, EC 1.1.1.1). Catalysed by alcohol dehydrogenase: QA637_03025, QA637_08315, QA637_28875; S-(hydroxymethyl)glutathione dehydrogenase / alcohol dehydrogenase: QA637_05150, QA637_22570, QA637_25275; alcohol dehydrogenase, propanol-preferring: QA637_20375, adhP.
  (2-Naphthyl)methanol <=> cis-1,2-Dihydroxy-1,2-dihydro-7-hydroxymethylnaphthalene. (2-Naphthyl)methanol + Oxygen + NADH + H+ <=> cis-1,2-Dihydroxy-1,2-dihydro-7-hydroxymethylnaphthalene + NAD+ (R06930, EC 1.14.12.12). Catalysed by naphthalene 1,2-dioxygenase ferredoxin component: QA637_22930.
  2-Methylnaphthalene <=> cis-1,2-Dihydroxy-1,2-dihydro-7-methylnaphthalene. 2-Methylnaphthalene + Oxygen + NADH + H+ <=> cis-1,2-Dihydroxy-1,2-dihydro-7-methylnaphthalene + NAD+ (R06937, EC 1.14.12.12). Catalysed by naphthalene 1,2-dioxygenase ferredoxin component: QA637_22930.
  Phenylacetonitrile <=> 2-Phenylacetamide. Phenylacetonitrile + H2O <=> 2-Phenylacetamide (R07854, EC 4.2.1.84). Catalysed by nitrile hydratase subunit alpha: nthA; nitrile hydratase subunit beta: nthB.
  Phenylacetonitrile <=> Phenylacetic acid. Phenylacetonitrile + 2 H2O <=> Phenylacetic acid + Ammonia (R07855, EC 3.5.5.1). Catalysed by nitrilase: QA637_23850.
  alpha-Oxo-benzeneacetic acid <=> Benzaldehyde. alpha-Oxo-benzeneacetic acid <=> Benzaldehyde + CO2 (R01764, EC 4.1.1.7). Catalysed by benzoylformate decarboxylase: QA637_24810.
  Anthracene <=> Anthracene-cis-1,2-dihydrodiol. Anthracene + Oxygen + NADH + H+ <=> Anthracene-cis-1,2-dihydrodiol + NAD+ (R07704, EC 1.14.12.12). Catalysed by naphthalene 1,2-dioxygenase ferredoxin component: QA637_22930.
  Nitrobenzene <=> Catechol. Nitrobenzene + Oxygen + NADH + H+ <=> Catechol + Nitrite + NAD+ (R07706, EC 1.14.12.23). Catalysed by naphthalene 1,2-dioxygenase ferredoxin component: QA637_22930.
  Bromoxynil <=> 3,5-Dibromo-4-hydroxybenzamide. Bromoxynil + H2O <=> 3,5-Dibromo-4-hydroxybenzamide (R07780, EC 4.2.1.84). Catalysed by nitrile hydratase subunit alpha: nthA; nitrile hydratase subunit beta: nthB.
  Benzonitrile <=> Benzoate. Benzonitrile + 2 H2O <=> Benzoate + Ammonia (R05591, EC 3.5.5.1). Catalysed by nitrilase: QA637_23850.
  Benzonitrile <=> Benzamide. Benzonitrile + H2O <=> Benzamide (R05596, EC 4.2.1.84). Catalysed by nitrile hydratase subunit alpha: nthA; nitrile hydratase subunit beta: nthB.
  Trinitrotoluene <=> 4-Hydroxylamino-2,6-dinitrotoluene. Trinitrotoluene + 2 NADPH + 2 H+ <=> 4-Hydroxylamino-2,6-dinitrotoluene + 2 NADP+ + H2O (R08014, EC 1.-.-.-). Catalysed by N-ethylmaleimide reductase: QA637_06760.
  2,4-Diamino-6-nitrotoluene <=> 2,4-Diamino-6-hydroxylaminotoluene (R08034, EC 1.12.99.6). Catalysed by hydrogenase large subunit: QA637_29085; hydrogenase small subunit: QA637_29080; uptake hydrogenase large subunit: QA637_29215.
  Trinitrotoluene <=> 4-Hydroxylamino-2,6-dinitrotoluene. Trinitrotoluene + 2 NADH + 2 H+ <=> 4-Hydroxylamino-2,6-dinitrotoluene + 2 NAD+ + H2O (R08017, EC 1.-.-.-). Catalysed by N-ethylmaleimide reductase: QA637_06760.
  Trinitrotoluene <=> 2-Hydroxylamino-4,6-dinitrotoluene. Trinitrotoluene + 2 NADH + 2 H+ <=> 2-Hydroxylamino-4,6-dinitrotoluene + 2 NAD+ + H2O (R08042, EC 1.-.-.-). Catalysed by N-ethylmaleimide reductase: QA637_06760.
  2-Fluorobenzoate <=> 2-Fluorocyclohexadiene-cis,cis-1,2-diol-1-carboxylate. 2-Fluorobenzoate + NADH + H+ + Oxygen <=> 2-Fluorocyclohexadiene-cis,cis-1,2-diol-1-carboxylate + NAD+ (R08100, EC 1.14.12.10). Catalysed by benzoate/toluate 1,2-dioxygenase subunit alpha: QA637_26200; benzoate/toluate 1,2-dioxygenase subunit beta: benB; benzoate/toluate 1,2-dioxygenase reductase component: benC.
  2-Fluorobenzoate <=> 6-Fluorocyclohexadiene-cis,cis-1,2-diol-1-carboxylate. 2-Fluorobenzoate + NADH + H+ + Oxygen <=> 6-Fluorocyclohexadiene-cis,cis-1,2-diol-1-carboxylate + NAD+ (R08101, EC 1.14.12.10). Catalysed by benzoate/toluate 1,2-dioxygenase subunit alpha: QA637_26200; benzoate/toluate 1,2-dioxygenase subunit beta: benB; benzoate/toluate 1,2-dioxygenase reductase component: benC.
  3-Fluorocatechol <=> 2-Fluoro-cis,cis-muconate. 3-Fluorocatechol + Oxygen <=> 2-Fluoro-cis,cis-muconate (R08114, EC 1.13.11.1). Catalysed by catechol 1,2-dioxygenase: catA.
  5-Fluoromuconolactone <=> 2-Maleylacetate. 5-Fluoromuconolactone + H2O <=> 2-Maleylacetate + Hydrofluoric acid (R08120, EC 3.1.1.45). Catalysed by carboxymethylenebutenolidase: QA637_01850.
  4-Fluorocatechol <=> 3-Fluoro-cis,cis-muconate. 4-Fluorocatechol + Oxygen <=> 3-Fluoro-cis,cis-muconate (R08115, EC 1.13.11.1). Catalysed by catechol 1,2-dioxygenase: catA.
  3-Fluoro-cis,cis-muconate <=> 4-Fluoromuconolactone (R08116, EC 5.5.1.1). Catalysed by muconate cycloisomerase: QA637_26215.
  4-Fluoromuconolactone <=> 2-Maleylacetate. 4-Fluoromuconolactone + H2O <=> 2-Maleylacetate + Hydrofluoric acid (R08121, EC 3.1.1.45). Catalysed by carboxymethylenebutenolidase: QA637_01850.
  3-Fluorobenzoate <=> 3-Fluorocyclohexadiene-cis,cis-1,2-diol-1-carboxylate. 3-Fluorobenzoate + NADH + Oxygen + H+ <=> 3-Fluorocyclohexadiene-cis,cis-1,2-diol-1-carboxylate + NAD+ (R08108, EC 1.14.12.10). Catalysed by benzoate/toluate 1,2-dioxygenase subunit alpha: QA637_26200; benzoate/toluate 1,2-dioxygenase subunit beta: benB; benzoate/toluate 1,2-dioxygenase reductase component: benC.
  3-Fluorocyclohexadiene-cis,cis-1,2-diol-1-carboxylate <=> 3-Fluorocatechol. 3-Fluorocyclohexadiene-cis,cis-1,2-diol-1-carboxylate + NAD+ <=> 3-Fluorocatechol + NADH + CO2 + H+ (R08111, EC 1.3.1.25). Catalysed by dihydroxycyclohexadiene carboxylate dehydrogenase: benD.
  3-Fluorobenzoate <=> 5-Fluorocyclohexadiene-cis,cis-1,2-diol-1-carboxylate. 3-Fluorobenzoate + NADH + H+ + Oxygen <=> 5-Fluorocyclohexadiene-cis,cis-1,2-diol-1-carboxylate + NAD+ (R08109, EC 1.14.12.10). Catalysed by benzoate/toluate 1,2-dioxygenase subunit alpha: QA637_26200; benzoate/toluate 1,2-dioxygenase subunit beta: benB; benzoate/toluate 1,2-dioxygenase reductase component: benC.
  5-Fluorocyclohexadiene-cis,cis-1,2-diol-1-carboxylate <=> 4-Fluorocatechol. 5-Fluorocyclohexadiene-cis,cis-1,2-diol-1-carboxylate + NAD+ <=> 4-Fluorocatechol + NADH + CO2 + H+ (R08112, EC 1.3.1.25). Catalysed by dihydroxycyclohexadiene carboxylate dehydrogenase: benD.
  4-Fluorobenzoate <=> 4-Fluorocyclohexadiene-cis,cis-1,2-diol-1-carboxylate. 4-Fluorobenzoate + NADH + H+ + Oxygen <=> 4-Fluorocyclohexadiene-cis,cis-1,2-diol-1-carboxylate + NAD+ (R08110, EC 1.14.12.10). Catalysed by benzoate/toluate 1,2-dioxygenase subunit alpha: QA637_26200; benzoate/toluate 1,2-dioxygenase subunit beta: benB; benzoate/toluate 1,2-dioxygenase reductase component: benC.
  4-Fluorocyclohexadiene-cis,cis-1,2-diol-1-carboxylate <=> 4-Fluorocatechol. 4-Fluorocyclohexadiene-cis,cis-1,2-diol-1-carboxylate + NAD+ <=> 4-Fluorocatechol + NADH + CO2 + H+ (R08113, EC 1.3.1.25). Catalysed by dihydroxycyclohexadiene carboxylate dehydrogenase: benD.
  L-Fucose <=> L-Fucono-1,5-lactone. L-Fucose + NAD+ <=> L-Fucono-1,5-lactone + NADH + H+ (R08926, EC 1.1.1.122). Catalysed by D-threo-aldose 1-dehydrogenase: QA637_16795.
  L-Fucono-1,5-lactone <=> L-Fuconate. L-Fucono-1,5-lactone + H2O <=> L-Fuconate (R10689, EC 3.1.1.120). Catalysed by L-fucono-1,5-lactonase: QA637_16820.
  2-Dehydro-3-deoxy-L-fuconate <=> 2,4-Diketo-3-deoxy-L-fuconate. 2-Dehydro-3-deoxy-L-fuconate + NAD+ <=> 2,4-Diketo-3-deoxy-L-fuconate + NADH + H+ (R10690, EC 1.1.1.434). Catalysed by 2-dehydro-3-deoxy-L-fuconate 4-dehydrogenase: QA637_14845.
  Tetrachlorocatechol <=> Tetrachloro-cis,cis-muconate. Tetrachlorocatechol + Oxygen <=> Tetrachloro-cis,cis-muconate (R09134, EC 1.13.11.1). Catalysed by catechol 1,2-dioxygenase: catA.
  2,3,5-Trichlorodienelactone <=> 2,3,5-Trichloromaleylacetate. 2,3,5-Trichlorodienelactone + H2O <=> 2,3,5-Trichloromaleylacetate (R09136, EC 3.1.1.45). Catalysed by carboxymethylenebutenolidase: QA637_01850.
  2,3,5-Trichloromaleylacetate <=> 2,4-Dichloro-3-oxoadipate. 2,3,5-Trichloromaleylacetate + 2 NADH + 2 H+ <=> 2,4-Dichloro-3-oxoadipate + 2 NAD+ + Hydrochloric acid (R09137, EC 1.3.1.32). Catalysed by maleylacetate reductase: QA637_22735.
  2,3,5-Trichloromaleylacetate <=> 2,4-Dichloro-3-oxoadipate. 2,3,5-Trichloromaleylacetate + 2 NADPH + 2 H+ <=> 2,4-Dichloro-3-oxoadipate + 2 NADP+ + Hydrochloric acid (R09138, EC 1.3.1.32). Catalysed by maleylacetate reductase: QA637_22735.
  Benzo[a]pyrene <=> Benzo[a]pyrene-cis-9,10-dihydrodiol. Benzo[a]pyrene + Oxygen + NADH + H+ <=> Benzo[a]pyrene-cis-9,10-dihydrodiol + NAD+ (R09159, EC 1.14.12.12). Catalysed by naphthalene 1,2-dioxygenase ferredoxin component: QA637_22930.
  3-Chloro-2-methyldienelactone <=> 3-Chloro-2-methylmaleylacetate. 3-Chloro-2-methyldienelactone + H2O <=> 3-Chloro-2-methylmaleylacetate (R09220, EC 3.1.1.45). Catalysed by carboxymethylenebutenolidase: QA637_01850.
  2-Chloro-5-methyl-cis-dienelactone <=> 2-Chloro-5-methylmaleylacetate. 2-Chloro-5-methyl-cis-dienelactone + H2O <=> 2-Chloro-5-methylmaleylacetate (R09222, EC 3.1.1.45). Catalysed by carboxymethylenebutenolidase: QA637_01850.
  2-Chloro-5-methylmaleylacetate <=> 5-Methylmaleylacetate. 2-Chloro-5-methylmaleylacetate + NADH + H+ <=> 5-Methylmaleylacetate + NAD+ + Hydrochloric acid (R09223, EC 1.3.1.32). Catalysed by maleylacetate reductase: QA637_22735.
  5-Methylmaleylacetate <=> 2-Methyl-3-oxoadipate. 5-Methylmaleylacetate + NADH + H+ <=> 2-Methyl-3-oxoadipate + NAD+ (R09224, EC 1.3.1.32). Catalysed by maleylacetate reductase: QA637_22735.
  2,4-Dinitrotoluene <=> 4-Methyl-5-nitrocatechol. 2,4-Dinitrotoluene + NADH + Oxygen + H+ <=> 4-Methyl-5-nitrocatechol + NAD+ + Nitrite (R09233, EC 1.14.12.24). Catalysed by naphthalene 1,2-dioxygenase ferredoxin component: QA637_22930.
  1D-chiro-Inositol <=> 1-Keto-D-chiro-inositol. 1D-chiro-Inositol + NAD+ <=> 1-Keto-D-chiro-inositol + NADH + H+ (R09951, EC 1.1.1.369). Catalysed by myo-inositol 2-dehydrogenase / D-chiro-inositol 1-dehydrogenase: iolG.
  1-Keto-D-chiro-inositol <=> 2,4,6/3,5-Pentahydroxycyclohexanone (R09952, EC 5.3.99.11). Catalysed by 2-keto-myo-inositol isomerase: QA637_26780.
  Methanesulfonic acid <=> Sulfite. Methanesulfonic acid + Reduced FMN + Oxygen <=> FMN + Sulfite + H2O + Formaldehyde (R10206, EC 1.14.14.34, 1.14.14.5). Catalysed by FMN reductase: msuE (QA637_20285).

Other genes on the map
  kduI (QA637_20980): 5-dehydro-4-deoxy-D-glucuronate isomerase [K01815; EC 5.3.1.17]
  QA637_00565: RbsD/FucU family protein [K02431; EC 5.1.3.29]
  QA637_24705: RbsD/FucU family protein [K02431; EC 5.1.3.29]
  QA637_07655: 2Fe-2S iron-sulfur cluster-binding protein [K04755]
  QA637_20970: cupin domain-containing protein [K26933; EC 4.2.99.25]

Modules complete in this genome
  Pentose phosphate pathway (Pentose phosphate cycle) (M00004)
  Pentose phosphate pathway, oxidative phase, glucose-6P => ribulose-5P (M00006)
  Pentose phosphate pathway, non-oxidative phase, fructose-6P => ribose-5P (M00007)
  Entner-Doudoroff pathway, glucose-6P => glyceraldehyde-3P + pyruvate (M00008)
  Assimilatory sulfate reduction, sulfate => H2S (M00176)
  Assimilatory nitrate reduction, nitrate => ammonia (M00531)
  Benzoate degradation, benzoate => catechol / methylbenzoate => methylcatechol (M00551)
  Catechol ortho-cleavage, catechol => 3-oxoadipate (M00568)
  Phosphate acetyltransferase-acetate kinase pathway, acetyl-CoA => acetate (M00579)
  Reductive pentose phosphate cycle (Calvin cycle) (M00165)
  CAM (Crassulacean acid metabolism), light (M00169)
  Nitrogen fixation, nitrogen => ammonia (M00175)
  Ectoine degradation, ectoine => aspartate (M00919)

Related pathways
  Glycolysis / Gluconeogenesis; Citrate cycle (TCA cycle); Pentose phosphate pathway; Fructose and mannose metabolism; Ascorbate and aldarate metabolism; Purine metabolism; Glycine, serine and threonine metabolism; Lysine biosynthesis; Lysine degradation; Tyrosine metabolism; Phenylalanine metabolism; Chlorocyclohexane and chlorobenzene degradation; Benzoate degradation; Fluorobenzoate degradation; Phosphonate and phosphinate metabolism; Inositol phosphate metabolism; Pyruvate metabolism; Xylene degradation; Toluene degradation; Polycyclic aromatic hydrocarbon degradation; Chloroalkane and chloroalkene degradation; Naphthalene degradation; Aminobenzoate degradation; Glyoxylate and dicarboxylate metabolism; Nitrotoluene degradation; Ethylbenzene degradation; Styrene degradation; Methane metabolism; Carbon fixation by Calvin cycle; Other carbon fixation pathways; Vitamin B6 metabolism; Nicotinate and nicotinamide metabolism; Pinene, camphor and geraniol degradation; Nitrogen metabolism; Sulfur metabolism; Caprolactam degradation
